One subsystem of Streptococcus_41 (cgj-tang/MAMBO_MCMC_run), a genome-scale metabolic model of an organism or community that the file does not name: 3 reactions and 7 genes.
The model file names no subsystems; reactions are grouped by the subsystem or pathway that their identifiers have in BiGG, VMH, KEGG or MetaCyc, so a group may be only a fragment of its pathway.

- NAD + CoA + Acetaldehyde ⇌ NADH + Acetyl-CoA + H+ in the cytosol_0. acetaldehyde:NAD+ oxidoreductase (CoA-acetylating) (EC 1.2.1.10), encoded by (kb|g.882.peg.1832) or (kb|g.882.peg.1220) or (kb|g.882.peg.1283) or (kb|g.882.peg.1906) or (kb|g.882.peg.719).
- H2O + H+ + 2-Phenylacetamide ⇌ NH3 + PACT in the cytosol_0. 2-phenylacetamide amidohydrolase (EC 3.5.1.4), encoded by kb|g.882.peg.1835.
- 2-Oxoglutarate + L-Phenylalanine ⇌ L-Glutamate + Phenylpyruvate in the cytosol_0. L-Phenylalanine:2-oxoglutarate aminotransferase (EC 2.6.1.1, 2.6.1.5, 2.6.1.57), encoded by (kb|g.882.peg.591) and unknown gene.

Genes: kb|g.882.peg.1832, kb|g.882.peg.1220, kb|g.882.peg.1283, kb|g.882.peg.1906, kb|g.882.peg.719, kb|g.882.peg.1835, kb|g.882.peg.591

Subsystem: Phenylalanine metabolism